KBase model GCF_000309885.1: Pyruvate metabolism
Organism: Thermus oshimai JL-2
7 reactions and 7 genes.
The model file names no subsystems; reactions are grouped by the subsystem or pathway that their identifiers have in BiGG, VMH, KEGG or MetaCyc, so a group may be only a fragment of its pathway.

reaction | equation | compartment | EC | gene rule | PMID
phosphate:oxaloacetate carboxy-lyase (adding phosphate;phosphoenolpyruvate-forming) | Phosphate + Oxaloacetate + H+ <=> H2O + CO2 + Phosphoenolpyruvate | cytosol | 4.1.1.31 | THEOS_RS04395 | -
ATP:pyruvate,phosphate phosphotransferase | ATP + Phosphate + Pyruvate <=> PPi + AMP + Phosphoenolpyruvate + 2 H+ | cytosol | 2.7.9.1 | ppdK [THEOS_RS00815] | -
(S)-lactaldehyde:NAD+ oxidoreductase | H2O + NAD + L-Lactaldehyde <=> NADH + 2 H+ + L-Lactate | cytosol | 1.2.1.-, 1.2.1.21, 1.2.1.22 | THEOS_RS03090 | -
Acetyl phosphate phosphohydrolase | H2O + Acetylphosphate => Phosphate + Acetate + H+ | cytosol | 3.6.1.7 | THEOS_RS03935 | -
acetyl-CoA:glyoxylate C-acetyltransferase (thioester-hydrolysing, carboxymethyl-forming) | H2O + Acetyl-CoA + Glyoxalate => CoA + H+ + L-Malate | cytosol | 2.3.3.9, 4.1.3.2 | aceB [THEOS_RS08915] | -
(S)-malate:NAD+ oxidoreductase (decarboxylating) | NAD + L-Malate => NADH + CO2 + Pyruvate | cytosol | 1.1.1.38, 1.1.1.39 | THEOS_RS03665 | -
ATP:pyruvate,water phosphotransferase | H2O + ATP + Pyruvate => Phosphate + AMP + Phosphoenolpyruvate + 3 H+ | cytosol | 2.7.9.2 | ppsA [THEOS_RS01845] | -

Genes: ppsA, THEOS_RS04395, THEOS_RS03090, ppdK, THEOS_RS03665, THEOS_RS03935, aceB